Propanoate metabolism in Corynebacterium aurimucosum ATCC 700975
Subsystem of AGORA 1.03 Corynebacterium aurimucosum ATCC 700975, a genome-scale metabolic model of Corynebacterium aurimucosum ATCC 700975. It holds 14 reactions and 19 genes.

- 2-Hydroxybutyrate + NAD+ <-> 2-Oxobutanoate + H+ + NADH in the cytosol. 2-Hydroxybutyrate:NAD+ Oxidoreductase (EC 1.1.1.27), encoded by g.2212.peg.2315 or g.2212.peg.1926.
- 2-Oxobutanoate + CoA -> Formate + Propanoyl-CoA in the cytosol. 2-Oxobutanoate formate lyase (EC 2.3.1, 2.3.1.54), encoded by g.2212.peg.1780 or g.2212.peg.1878.
- H2O + Oxaloacetate + Propanoyl-CoA -> 2-methylcitrate(3-) + CoA + H+ in the cytosol. 2-Methylcitrate Synthase (EC 2.3.3.5), encoded by g.2212.peg.2196.
- 2-methylcitrate(3-) -> (Z)-but-2-ene-1,2,3-tricarboxylate + H2O in the cytosol. 2-methylcitrate dehydratase (EC 4.2.1.79), encoded by g.2212.peg.2264.
- (Z)-but-2-ene-1,2,3-tricarboxylate + H2O <-> (2S,3R)-3-hydroxybutane-1,2,3-tricarboxylate in the cytosol. 2-Methylisocitrate Dehydratase (EC 4.2.1.99), encoded by g.2212.peg.597.
- (2S,3R)-3-hydroxybutane-1,2,3-tricarboxylate <-> pyruvate + Succinate in the cytosol. methylisocitrate lyase (EC 4.1.3.30), encoded by g.2212.peg.2279.
- Malonyl-CoA + pyruvate <-> Acetyl-CoA + Oxaloacetate in the cytosol. Malonyl CoA pyruvate carboxytransferase, encoded by g.2212.peg.981.
- (S)-methylmalonyl-CoA(5-) + pyruvate <-> Oxaloacetate + Propanoyl-CoA in the cytosol. S 2 Methyl 3 oxopropanoyl CoA pyruvate carboxyltransferase, encoded by g.2212.peg.981.
- phosphate + Propanoyl-CoA -> CoA + Propanoyl phosphate in the cytosol. Phosphate acetyltransferase (EC 2.3.1.222, 2.3.1.8), encoded by g.2212.peg.1679.
- ADP + Propanoyl phosphate <-> ATP + propionate in the cytosol. Propionate kinase (EC 2.7.2.15), encoded by g.2212.peg.1684.
- ATP + CoA + propionate -> ADP + phosphate + Propanoyl-CoA in the cytosol. Acetate Coenzyme A Ligase (ADP-Forming) (EC 6.2.1.13), encoded by unknown gene and g.2212.peg.2006.
- acetoacetate + ATP + CoA -> Acetoacetyl-CoA + AMP + Diphosphate in the cytosol. Acetoacetyl Coenzyme A:Acetate Coa-Transferase (EC 6.2.1.16), encoded by unknown gene and (g.2212.peg.1359 or g.2212.peg.712 or g.2212.peg.1660 or g.2212.peg.1070 or g.2212.peg.1729).
- H2O + (S)-methylmalonyl-CoA(5-) -> Methylmalonate + CoA + H+ in the cytosol. (S)-Methylmalonyl-CoA hydrolase, encoded by g.2212.peg.1342.
- CoA + 3-oxopropanoate + NADP+ <-> H+ + Malonyl-CoA + NADPH in the cytosol. 3-Oxopropanoate:NADP+ oxidoreductase (decarboxylating, CoA-acetylating), encoded by g.2212.peg.1311.

Genes: g.2212.peg.2315, g.2212.peg.1926, g.2212.peg.1359, g.2212.peg.712, g.2212.peg.1660, g.2212.peg.1070, g.2212.peg.1729, g.2212.peg.2006, g.2212.peg.981, g.2212.peg.2264, g.2212.peg.2279, g.2212.peg.2196, g.2212.peg.597, g.2212.peg.1342, g.2212.peg.1311, g.2212.peg.1780, g.2212.peg.1878, g.2212.peg.1684, g.2212.peg.1679